# Ribosome - Pseudomonas sp. RU47
KEGG pathway psru03010
Organism: Pseudomonas sp. RU47 (Prokaryotes > Bacteria > other Gammaproteobacteria > Pseudomonas)
The steps and any description are KEGG's general ones. This genome's genes are matched to them by orthology.
Only part of this genome's gene assignments is listed here.
Class: Genetic Information Processing > Translation

## Genes
  CCX46_26920: 50S ribosomal protein L1 [K02863]
  CCX46_26915: 50S ribosomal protein L10 [K02864]
  rplK (CCX46_26925): large subunit ribosomal protein L11 [K02867]
  CCX46_24770: 50S ribosomal protein L13 [K02871]
  CCX46_26820: 50S ribosomal protein L14 [K02874]
  rplU (CCX46_25720): large subunit ribosomal protein L21 [K02888]
  CCX46_29175: 50S ribosomal protein L28 [K02902]
  rpmE (CCX46_02015): large subunit ribosomal protein L31 [K02909]
  rpmG (CCX46_29170): large subunit ribosomal protein L33 [K02913]
  rpmH (CCX46_30070): large subunit ribosomal protein L34 [K02914]
  CCX46_26765: 50S ribosomal protein L36 [K02919]
  CCX46_02730: 50S ribosomal protein L9 [K02939]
  rpsR (CCX46_02720): small subunit ribosomal protein S18 [K02963]
  rpsB (CCX46_05625): small subunit ribosomal protein S2 [K02967]
  CCX46_26890: 30S ribosomal protein S7 [K02992]
  rpsH (CCX46_26800): small subunit ribosomal protein S8 [K02994]
